# De Novo Triacylglycerol Biosynthesis TG(10:0/a-17:0/16:0) (PW141283)

Organism: Mus musculus
Category: Metabolic
Propagated by homology from PW032883

## Description
A triglyceride (TG, triacylglycerol, TAG, or triacylglyceride) is an ester derived from glycerol and three fatty acids. Triglycerides are the main constituents of body fat in humans and other animals, as well as vegetable fat. They are also present in the blood to enable the bidirectional transference of adipose fat and blood glucose from the liver, and are a major component of human skin oils. (Wikipedia) De novo biosynthesis of triglycerides is also known as the phosphatidic acid pathway, and it is mainly associated with the liver and adipose tissue. All membrane-localized enzymes are coloured dark green in the image. First, dihydroxyacetone phosphate (or glycerone phosphate) from glycolysis is used by the cytosolic enzyme glycerol-3-phosphate dehydrogenase [NAD(+)] to synthesize sn-glycerol 3-phosphate. Second, the mitochondrial outer membrane enzyme glycerol-3-phosphate acyltransferase esterifies an acyl-group to the sn-1 position of sn-glycerol 3-phosphate to form 1-acyl-sn-glycerol 3-phosphate (lysophosphatidic acid or LPA). The next three steps are localized to the endoplasmic reticulum membrane. The enzyme 1-acyl-sn-glycerol-3-phosphate acyltransferase converts LPA into phosphatidic acid (1,2-diacyl-sn-glycerol 3-phosphate) by esterifying an acyl-group to the sn-2 position of the glycerol backbone. Next, magnesium-dependent phosphatidate phosphatase catalyzes the conversion of phosphatidic acid into diacylglycerol. Last, the enzyme diacylglycerol O-acyltransferase synthesizes triacylglycerol from diacylglycerol and a fatty acyl-CoA.

## Proteins
Glycerol-3-phosphate dehydrogenase [NAD(+)], cytoplasmic (Gpd1, P13707); Glycerol-3-phosphate dehydrogenase [NAD(+)], cytoplasmic (Gpd1, Q5DTS5); Glycerol-3-phosphate acyltransferase; 1-acyl-sn-glycerol-3-phosphate acyltransferase

## Genes in the diagram
Gpam, Agpat1, Lpin1, Dgat1

## Metabolites
Anteisoheptadecanoyl-CoA; Coenzyme A; Decanoyl-CoA; DG(10:0/a-17:0/0:0); Dihydroxyacetone phosphate; Glycerol 3-phosphate; Hydrogen Ion; LysoPA(10:0/0:0); NAD; NADH; PA(10:0/a-17:0); Phosphate; TG(10:0/a-17:0/16:0); Water

## Reactions among these elements
1. Dihydroxyacetone phosphate + NADH => Glycerol 3-phosphate + NAD; catalyst: Glycerol-3-phosphate dehydrogenase [NAD(+)], cytoplasmic (Gpd1)
2. Decanoyl-CoA + Glycerol 3-phosphate => Coenzyme A + LysoPA(10:0/0:0); catalyst: Glycerol-3-phosphate acyltransferase (Gpam), glycerol-3-phosphate acyltransferase
3. LysoPA(10:0/0:0) + Anteisoheptadecanoyl-CoA => Coenzyme A + PA(10:0/a-17:0); catalyst: 1-Acyl-sn-glycerol-3-phosphate acyltransferase (Agpat2)
4. PA(10:0/a-17:0) + Water => DG(10:0/a-17:0/0:0) + Phosphate; catalyst: Phosphatidate phosphatase (Lpin1)